Reactions with no subsystem in Erwinia pyrifoliae (strain Ep1/96)
Subsystem of Path2Models BMID000000140270, a genome-scale metabolic model of Erwinia pyrifoliae (strain Ep1/96). It holds 20 reactions and 35 genes.

reaction | equation | compartment | EC | gene rule | PMID
MNXR56677_i: succinate:acceptor oxidoreductase | AH2 + fumarate(2-) <-> succinate(2-) + an oxidized electron acceptor | intracellular | 1.3.99.1 | EpC_20150 or EpC_24390 or EpC_24400 or EpC_24410 or EpC_24420 | -
MNXR15065_i: R02508 | H(+) + succinate(2-) + cystathionine <-> L-cysteine zwitterion + O-succinyl-L-homoserinate(1-) | intracellular | 2.5.1.48 | EpC_01500 | -
MNXR15807_i: O3-acetyl-L-serine:thiosulfate 2-amino-2-carboxyethyltransferase (reducing, L-cysteine-forming) | H(+) + thioredoxin + trioxidosulfanidosulfate(1-) + O-acetyl-L-serine zwitterion <-> thioredoxin disulfide + acetate + L-cysteine zwitterion + HSO(3)(-) | intracellular | 2.5.1.47, 2.5.1.49, 4.2.99.8 | EpC_11390 or EpC_11450 | -
MNXR1171_i: citrate oxaloacetate-lyase (forming acetate from the pro-S carboxymethyl group of citrate) | citrate <-> acetate + oxaloacetate | intracellular | 4.1.3.6 | EpC_24430 | -
MNXR4427_i: methanol:hydrogen-peroxide oxidoreductase | 2 H2O + formaldehyde <-> methanol + hydrogen peroxide | intracellular | 1.11.1.21, 1.11.1.6, 1.11.1.7 | EpC_18200 or EpC_14820 | -
MNXR14767_i: Cystathionine L-homocysteine-lyase (deaminating) | H2O + cystathionine <-> homocysteine zwitterion + NH4(+) + pyruvate | intracellular | 4.4.1.8 | EpC_15520 or EpC_31400 | -
MNXR56370_i: 2-Acetolactate pyruvate-lyase (carboxylating) | pyruvate + 2-Hydroxyethyl-ThPP <-> H(+) + 2-acetyllactate + Thiamine diphosphate | intracellular | 2.2.1.6 | EpC_00120 or EpC_01700 or EpC_01710 or EpC_07300 or EpC_07310 | -
MNXR4132_i: pyruvate:NAD+ 2-oxidoreductase (CoA-acetylating) | CoA + pyruvate + NAD(+) <-> NADH(2-) + CO(2) + acetyl-CoA(4-) | intracellular | 1.2.1.-, 1.2.1.51, 1.2.4.1, 1.8.1.4, 2.3.1.12 | EpC_07910 or EpC_07920 or EpC_07930 | -
MNXR48676_i: Acetyl-CoA:carbon-dioxide ligase (ADP-forming) | acetyl-CoA(4-) + Carboxybiotin-carboxyl-carrier protein <-> malonyl-CoA(5-) + Holo-[carboxylase] | intracellular | 6.4.1.2 | EpC_02820 or EpC_02830 or EpC_08850 or EpC_12280 | -
MNXR48675_i: biotin-carboxyl-carrier-protein:carbon-dioxide ligase (ADP-forming) | ATP + bicarbonate + Holo-[carboxylase] <-> Carboxybiotin-carboxyl-carrier protein + ADP + phosphate | intracellular | 6.3.4.14 | EpC_02820 or EpC_02830 or EpC_08850 or EpC_12280 | -
MNXR595_i: 2-Oxoglutarate dehydrogenase complex | CoA + 2-oxoglutarate + NAD(+) <-> NADH(2-) + CO(2) + succinyl-CoA(5-) | intracellular | 1.2.1.52, 1.2.4.2, 1.8.1.4, 2.3.1.61 | EpC_07930 or EpC_24370 or EpC_24380 | -
MNXR48458_i: 2-oxoglutarate:[dihydrolipoyllysine-residue succinyltransferase]-lipoyllysine 2-oxidoreductase (decarboxylating, acceptor-succinylating) | 2 H(+) + 2-oxoglutarate + Enzyme N6-(lipoyl)lysine <-> CO(2) + [Dihydrolipoyllysine-residue succinyltransferase] S-succinyldihydrolipoyllysine | intracellular | 1.2.4.2 | EpC_07930 or EpC_24370 or EpC_24380 | -
MNXR5662_i: RXN-13158.c | NAD(+) + (2R,3S)-3-isopropylmalate(2-) <-> NADH(2-) + CO(2) + 4-methyl-2-oxopentanoate | intracellular | 1.1.1.85 | EpC_07280 | -
MNXR15207_i: 2-Propyn-1-al:NAD+ oxidoreductase | H2O + prop-2-ynal + NAD(+) <-> 2 H(+) + NADH(2-) + propynoate | intracellular | 1.2.1.3 | EpC_15180 | -
MNXR2968_i: L-Histidinol:NAD+ oxidoreductase | 3 H(+) + 2 NADH(2-) + L-histidine zwitterion <-> L-histidinol(1+) + H2O + 2 NAD(+) | intracellular | 1.1.1.23 | EpC_14190 | -
MNXR30608_i: citrate hydroxymutase | isocitrate(3-) <-> citrate | intracellular | 4.2.1.3 | EpC_08180 or EpC_16840 | -
MNXR6217_i: 3-isopropylmalate dehydratase | (2S)-2-isopropylmalate(2-) <-> (2R,3S)-3-isopropylmalate(2-) | intracellular | 4.2.1.33 | EpC_07270 or EpC_07260 | -
BIOMASS_REACTION | glycine + L-tyrosine zwitterion + L-aspartate(1-) + L-lysinium(1+) + L-threonine zwitterion + L-isoleucine zwitterion + L-leucine zwitterion + L-valine zwitterion + L-argininium(1+) + L-asparagine zwitterion + glutamate(1-) + L-glutamine zwitterion + L-proline + L-histidine zwitterion + L-alanine zwitterion + L-serine + L-cysteine zwitterion + L-methionine zwitterion + L-phenylalanine + L-tryptophan zwitterion + AMP + GMP(3-) + CMP + UMP(2-) + dAMP + dGMP(2-) + dCMP(2-) + dTMP + glycogen + ATP -> ADP + phosphate + biomass | biomass | - | - | -
MNXR17319_i: R07465 | 2-iminoacetate + C15815 + L-tyrosine zwitterion <-> 4-methyl-5-(2-phosphonatooxyethyl)thiazole(2-) | intracellular | - | EpC_pEp360130 | -
MNXR17318_i: R07464 | 4-methyl-5-(2-phosphonatooxyethyl)thiazole(2-) <-> C15815 + 1-deoxy-D-xylulose 5-phosphate(2-) + L-tyrosine zwitterion | intracellular | - | EpC_pEp360130 | -